AGORA2 Escherichia coli FRIK523: Nitrogen metabolism
Organism: Escherichia coli FRIK523
7 reactions and 6 genes.

- Cyanate + Water => Carbamate in the cytosol. carbamate hydro-lyase (EC 4.2.1.104), encoded by BC86_RS03425 or WP_000616247.1.
- Carbamate + 2 proton <=> Carbon dioxide + Ammonium in the cytosol. carbamate hydro-lyase (EC 4.2.1.104), encoded by BC86_RS03425 or WP_000616247.1.
- Cyanate + proton + Bicarbonate <=> Carbamate + Carbon dioxide in the cytosol. Cyanate C-N-lyase, encoded by WP_000616247.1 or BC86_RS03425.
- Water + Nicotinamide adenine dinucleotide + Ammonium <=> 2 proton + Hydroxylamine + Nicotinamide adenine dinucleotide - reduced in the cytosol. NADH:hydroxylamine oxidoreductase, encoded by WP_000458817.1 or BC86_RS06530.
- Nicotinamide adenine dinucleotide - reduced + 2 Nitric oxide + 2 O2 => proton + Nicotinamide adenine dinucleotide + 2 Nitrate in the cytosol. nitric oxide dioxygenase (EC 1.14.12.17), encoded by 1005482.3.3513_88.peg.
- Nicotinamide adenine dinucleotide phosphate - reduced + 2 Nitric oxide + 2 O2 => proton + Nicotinamide adenine dinucleotide phosphate + 2 Nitrate in the cytosol. nitric oxide dioxygenase (EC 1.14.12.17), encoded by 1005482.3.3513_88.peg.
- Water + 2 proton + (-)-Ureidoglycolate => Carbon dioxide + glyoxylate + 2 Ammonium in the cytosol. Ureidoglycolate hydrolase (EC 3.5.3.19), encoded by BC86_RS04350.